One subsystem of Path2Models BMID000000140418, a genome-scale metabolic model of Acetohalobium arabaticum (strain ATCC 49924 / DSM 5501 / Z-7288): 6 reactions and 5 genes.
The model assigns no subsystems; reactions are grouped by the KEGG pathway of their KEGG reaction, so a group may be only a fragment of its pathway. Arrows are two-way because the pipeline did not curate directions.

reaction | equation | compartment | EC | gene rule | PMID
R07764 | H2O + (2E)-Octadecenoyl-[acp] ⇌ 3-Hydroxyoctadecanoyl-[acp] | intracellular | 4.2.1.134 | Acear_2192 | -
R07763 | H(+) + 3-Oxostearoyl-[acp] + NADPH ⇌ 3-Hydroxyoctadecanoyl-[acp] + NADP(+) | intracellular | 1.1.1.100 | Acear_1016 | -
R07759 | H(+) + 3-oxooctadecanoyl-CoA(4-) + NADPH ⇌ 3-hydroxyoctadecanoyl-CoA(4-) + NADP(+) | intracellular | 1.1.1.-, 1.1.1.211, 1.1.1.330 | Acear_1016 | -
R07762 | CO(2) + 3-Oxostearoyl-[acp] + holo-[acyl-carrier protein] ⇌ carboxyacetyl-[acyl-carrier protein] + palmitoyl-[acyl-carrier protein] | intracellular | 2.3.1.179, 2.3.1.199, 2.3.1.41 | Acear_1019 | -
R07765 | H(+) + NADH(2-) + (2E)-Octadecenoyl-[acp] ⇌ Octadecanoyl-[acyl-carrier protein] + NAD(+) | intracellular | 1.3.1.93 | Acear_1014 | -
Palmitoyl-CoA hydrolase | H2O + palmitoyl-CoA ⇌ H(+) + palmitate + CoA | intracellular | 3.1.2.2, 3.1.2.22 | MetaCyc_GHPK_1418_MONOMER | -

Genes: Acear_2192, Acear_1019, Acear_1016, Acear_1014, MetaCyc_GHPK_1418_MONOMER

Subsystem: Biosynthesis of unsaturated fatty acids